A KEGG organism pathway
Organism: Facklamia hominis (Prokaryotes > Bacteria > Bacilli > Facklamia)
Projected from a reference pathway through KEGG orthologs, so not all of it need apply to this organism.

Reaction sequence 1:
1) beta-D-Glucose 6-phosphate <=> D-Glucono-1,5-lactone 6-phosphate. beta-D-Glucose 6-phosphate + NADP+ <=> D-Glucono-1,5-lactone 6-phosphate + NADPH + H+ (R02736, EC 1.1.1.363, 1.1.1.49). Catalysed by glucose-6-phosphate 1-dehydrogenase: zwf (R0V13_03990). Alternatively: beta-D-Glucose 6-phosphate + NAD+ <=> D-Glucono-1,5-lactone 6-phosphate + NADH + H+ (R10907, EC 1.1.1.363). Catalysed by glucose-6-phosphate 1-dehydrogenase: zwf.
2) D-Glucono-1,5-lactone 6-phosphate <=> 6-Phospho-D-gluconate. D-Glucono-1,5-lactone 6-phosphate + H2O <=> 6-Phospho-D-gluconate (R02035, EC 3.1.1.31). Catalysed by 6-phosphogluconolactonase: R0V13_02820.
3) 6-Phospho-D-gluconate <=> D-Ribulose 5-phosphate. 6-Phospho-D-gluconate + NADP+ <=> D-Ribulose 5-phosphate + CO2 + NADPH + H+ (R01528, EC 1.1.1.44). Catalysed by 6-phosphogluconate dehydrogenase: gndA (R0V13_04070). Alternatively: 6-Phospho-D-gluconate + NAD+ <=> D-Ribulose 5-phosphate + CO2 + NADH + H+ (R10221, EC 1.1.1.343). Catalysed by 6-phosphogluconate dehydrogenase: gndA.

Reaction sequence 2:
1) Acetyl-CoA <=> Acetyl phosphate. Acetyl-CoA + Orthophosphate <=> CoA + Acetyl phosphate (R00230, EC 2.3.1.8). Catalysed by phosphate acetyltransferase: pta (R0V13_09550).
2) Acetyl phosphate <=> Acetate. ATP + Acetate <=> ADP + Acetyl phosphate (R00315, EC 2.7.2.1). Catalysed by acetate kinase: R0V13_05790.

Reaction sequence 3 (genes listed for only part of it):
1) beta-D-Glucose 6-phosphate <=> D-Glucono-1,5-lactone 6-phosphate. Reaction R02736 (zwf), as in step 1 of reaction sequence 1. Alternatively: Reaction R10907 (zwf), as in step 1 of reaction sequence 1.
2) D-Glucono-1,5-lactone 6-phosphate <=> 6-Phospho-D-gluconate. Reaction R02035 (R0V13_02820), as in step 2 of reaction sequence 1.
3) 6-Phospho-D-gluconate <=> D-Ribulose 5-phosphate. Reaction R01528 (gndA), as in step 3 of reaction sequence 1. Alternatively: Reaction R10221 (gndA), as in step 3 of reaction sequence 1.
4) D-Ribulose 5-phosphate <=> D-Xylulose 5-phosphate (R01529, EC 5.1.3.1). Catalysed by ribulose-phosphate 3-epimerase: rpe (R0V13_05440).
5) From the product of step 3: D-Ribulose 5-phosphate <=> D-Ribose 5-phosphate. D-Ribose 5-phosphate <=> D-Ribulose 5-phosphate (R01056, EC 5.3.1.6). Catalysed by ribose 5-phosphate isomerase A: rpiA (R0V13_09490).
6) D-Ribose 5-phosphate + D-Xylulose 5-phosphate <=> Sedoheptulose 7-phosphate + D-Glyceraldehyde 3-phosphate. Reaction R01641. No gene is listed for this step.
7) Sedoheptulose 7-phosphate + D-Glyceraldehyde 3-phosphate <=> D-Erythrose 4-phosphate + D-Fructose 6-phosphate. Reaction R08575. No gene is listed for this step.
8) D-Erythrose 4-phosphate + D-Xylulose 5-phosphate <=> D-Fructose 6-phosphate + D-Glyceraldehyde 3-phosphate. Reaction R01067. No gene is listed for this step.
9) D-Fructose 6-phosphate <=> alpha-D-Glucose 6-phosphate. Reaction R13199. No gene is listed for this step.
10) alpha-D-Glucose 6-phosphate <=> beta-D-Glucose 6-phosphate. Reaction R02739. No gene is listed for this step.

Further reactions:
* Fumarate <=> (S)-Malate. (S)-Malate <=> Fumarate + H2O (R01082, EC 4.2.1.2). Catalysed by fumarate hydratase, class II: fumC (R0V13_09185).
* Acetoacetyl-CoA <=> Acetyl-CoA. 2 Acetyl-CoA <=> CoA + Acetoacetyl-CoA (R00238, EC 2.3.1.9). Catalysed by acetyl-CoA C-acetyltransferase: R0V13_00070.
* Pyruvate <=> Phosphoenolpyruvate. ATP + Pyruvate + Orthophosphate <=> AMP + Phosphoenolpyruvate + Diphosphate (R00206, EC 2.7.9.1). Catalysed by pyruvate, orthophosphate dikinase: ppdK (R0V13_09910).
* 2-Oxoglutarate <=> L-Glutamate. L-Glutamate + NADP+ + H2O <=> 2-Oxoglutarate + Ammonia + NADPH + H+ (R00248, EC 1.4.1.4). Catalysed by glutamate dehydrogenase (NADP+): gdhA (R0V13_06850).
* 3-Phospho-D-glycerate <=> 3-Phospho-D-glyceroyl phosphate. ATP + 3-Phospho-D-glycerate <=> ADP + 3-Phospho-D-glyceroyl phosphate (R01512, EC 2.7.2.3). Catalysed by phosphoglycerate kinase: R0V13_02320.
* 3-Phospho-D-glyceroyl phosphate <=> D-Glyceraldehyde 3-phosphate. D-Glyceraldehyde 3-phosphate + Orthophosphate + NAD+ <=> 3-Phospho-D-glyceroyl phosphate + NADH + H+ (R01061, EC 1.2.1.12). Catalysed by glyceraldehyde 3-phosphate dehydrogenase (phosphorylating): gap (R0V13_02315).
* D-Glyceraldehyde 3-phosphate <=> Glycerone phosphate (R01015, EC 5.3.1.1). Catalysed by triosephosphate isomerase (TIM): tpiA (R0V13_02325).
* D-Fructose 1,6-bisphosphate <=> D-Fructose 6-phosphate. D-Fructose 1,6-bisphosphate + H2O <=> D-Fructose 6-phosphate + Orthophosphate (R00762, EC 3.1.3.11). Catalysed by fructose-1,6-bisphosphatase III: R0V13_04235.
* Glycine <=> L-Serine. 5,10-Methylenetetrahydrofolate + Glycine + H2O <=> Tetrahydrofolate + L-Serine (R00945, EC 2.1.2.1). Catalysed by glycine hydroxymethyltransferase: glyA (R0V13_06015).
* 2-Phospho-D-glycerate <=> Phosphoenolpyruvate. 2-Phospho-D-glycerate <=> Phosphoenolpyruvate + H2O (R00658, EC 4.2.1.11). Catalysed by enolase 1/2/3: eno (R0V13_02330).
* Formate + Tetrahydrofolate <=> 10-Formyltetrahydrofolate. Tetrahydrofolate + Formate + ATP <=> ADP + Orthophosphate + 10-Formyltetrahydrofolate (R00943, EC 6.3.4.3). Catalysed by formate--tetrahydrofolate ligase: R0V13_02005.
* 10-Formyltetrahydrofolate <=> 5,10-Methenyltetrahydrofolate. 5,10-Methenyltetrahydrofolate + H2O <=> 10-Formyltetrahydrofolate + H+ (R01655, EC 3.5.4.9). Catalysed by methylenetetrahydrofolate dehydrogenase (NADP+) / methenyltetrahydrofolate cyclohydrolase: R0V13_02010.
* 5,10-Methenyltetrahydrofolate <=> 5,10-Methylenetetrahydrofolate. 5,10-Methylenetetrahydrofolate + NADP+ <=> 5,10-Methenyltetrahydrofolate + NADPH (R01220, EC 1.5.1.5). Catalysed by methylenetetrahydrofolate dehydrogenase (NADP+) / methenyltetrahydrofolate cyclohydrolase: R0V13_02010.
* Ascorbate <=> L-Ascorbate 6-phosphate. Protein N(pi)-phospho-L-histidine + Ascorbate <=> Protein histidine + L-Ascorbate 6-phosphate (R07671, EC 2.7.1.194). Catalysed by ascorbate PTS system EIIA or EIIAB component: R0V13_03570; ascorbate PTS system EIIB component: R0V13_03565; ascorbate PTS system EIIC component: R0V13_03560.
* Dimethylamine <=> 2-(Methylthio)ethanesulfonate. Dimethylamine + Coenzyme M <=> 2-(Methylthio)ethanesulfonate + Methylamine (R09999, EC 2.1.1.247, 2.1.1.249). Catalysed by dimethylamine corrinoid protein: R0V13_02470.
* D-Fructose 6-phosphate <=> D-Fructose 1,6-bisphosphate. ATP + D-Fructose 6-phosphate <=> ADP + D-Fructose 1,6-bisphosphate (R00756, EC 2.7.1.11). Catalysed by 6-phosphofructokinase 1: R0V13_05275.
* Pyruvate <=> Acetyl-CoA. Pyruvate + CoA + NAD+ <=> Acetyl-CoA + CO2 + NADH + H+ (R00209, EC 1.2.1.104). Catalysed by pyruvate dehydrogenase E1 component subunit alpha: pdhA (R0V13_06600); pyruvate dehydrogenase E1 component subunit beta: R0V13_06595; dihydrolipoyl dehydrogenase: lpdA (R0V13_06585); pyruvate dehydrogenase E2 component (dihydrolipoyllysine-residue acetyltransferase): R0V13_06590.
* 2-Oxoglutarate <=> Succinyl-CoA. 2-Oxoglutarate + CoA + NAD+ <=> Succinyl-CoA + CO2 + NADH + H+ (R08549, EC 1.2.1.105). Catalysed by dihydrolipoyl dehydrogenase: lpdA.
* D-Ribose 5-phosphate <=> 5-Phospho-alpha-D-ribose 1-diphosphate. ATP + D-Ribose 5-phosphate <=> AMP + 5-Phospho-alpha-D-ribose 1-diphosphate (R01049, EC 2.7.6.1). Catalysed by ribose-phosphate pyrophosphokinase: R0V13_01140.
* L-Serine <=> O-Acetyl-L-serine. L-Serine + Acetyl-CoA <=> O-Acetyl-L-serine + CoA (R00586, EC 2.3.1.30). Catalysed by serine O-acetyltransferase: epsC (R0V13_08315).
* Hydrogen sulfide + O-Acetyl-L-serine <=> Acetate + L-Cysteine. O-Acetyl-L-serine + Hydrogen sulfide <=> L-Cysteine + Acetate (R00897, EC 2.5.1.47). Catalysed by cysteine synthase: cysK (R0V13_08345), R0V13_08545.
* L-Serine <=> 5,10-Methylenetetrahydromethanopterin. L-Serine + 5,6,7,8-Tetrahydromethanopterin <=> 5,10-Methylenetetrahydromethanopterin + Glycine + H2O (R09099, EC 2.1.2.1). Catalysed by glycine hydroxymethyltransferase: glyA.
* 2-Phospho-D-glycerate <=> 3-Phospho-D-glycerate (R01518, EC 5.4.2.11, 5.4.2.12). Catalysed by 2,3-bisphosphoglycerate-dependent phosphoglycerate mutase: gpmA (R0V13_01875); 2,3-bisphosphoglycerate-independent phosphoglycerate mutase: apgM (R0V13_04435).
* Ammonia <=> L-Glutamine. ATP + L-Glutamate + Ammonia <=> ADP + Orthophosphate + L-Glutamine (R00253, EC 6.3.1.2). Catalysed by glutamine synthetase: glnA (R0V13_00090).
* (S)-Ureidoglycolate <=> Oxalureate. (S)-Ureidoglycolate + NAD+ <=> Oxalureate + NADH + H+ (R02935, EC 1.1.1.350). Catalysed by ureidoglycolate dehydrogenase (NAD+): allD (R0V13_09215).
* (S)-Ureidoglycolate <=> Oxalureate. (S)-Ureidoglycolate + NADP+ <=> Oxalureate + NADPH + H+ (R02936, EC 1.1.1.154). Catalysed by ureidoglycolate dehydrogenase (NAD+): allD.
* Acrylic acid <=> Acrylamide. Acrylic acid + Ammonia <=> Acrylamide + H2O (R05551, EC 3.5.1.4). Catalysed by amidase: R0V13_02785, R0V13_08620, R0V13_09230.
* 3'-Phosphoadenylyl sulfate <=> Adenylyl sulfate. 3'-Phosphoadenylyl sulfate + H2O <=> Adenylyl sulfate + Orthophosphate (R00508, EC 3.1.3.7). Catalysed by bifunctional oligoribonuclease and PAP phosphatase NrnA: R0V13_03980.
* Thiosulfate <=> Sulfite. Thiosulfate + Cyanide ion <=> Sulfite + Thiocyanate (R01931, EC 2.8.1.1). Catalysed by thiosulfate/3-mercaptopyruvate sulfurtransferase: R0V13_07905.
* Parapyruvate <=> Pyruvate. Parapyruvate <=> 2 Pyruvate (R00008, EC 4.1.3.17). Catalysed by 4-hydroxy-4-methyl-2-oxoglutarate aldolase: R0V13_09220.
* Carbamoyl phosphate <=> Ammonia + CO2. ATP + Ammonia + HCO3- <=> ADP + Carbamoyl phosphate + H2O (R00150, EC 2.7.2.2). Catalysed by carbamate kinase: arcC (R0V13_03790), arcC (R0V13_08205), arcC (R0V13_09225).
* D-Glucose 1-phosphate <=> UDP-glucose. UTP + D-Glucose 1-phosphate <=> Diphosphate + UDP-glucose (R00289, EC 2.7.7.9). Catalysed by UTP--glucose-1-phosphate uridylyltransferase: galU (R0V13_04960), R0V13_04965.
* UDP-glucose <=> UDP-glucuronate. UDP-glucose + H2O + 2 NAD+ <=> UDP-glucuronate + 2 NADH + 2 H+ (R00286, EC 1.1.1.22). Catalysed by UDPglucose 6-dehydrogenase: R0V13_05045.
* 4-Carboxy-4-hydroxy-2-oxoadipate <=> Pyruvate + Oxaloacetate. 4-Carboxy-4-hydroxy-2-oxoadipate <=> Oxaloacetate + Pyruvate (R00350, EC 4.1.3.17). Catalysed by 4-hydroxy-4-methyl-2-oxoglutarate aldolase: R0V13_09220.
* alpha-D-Glucose <=> beta-D-Glucose (R01602, EC 5.1.3.3). Catalysed by aldose 1-epimerase: R0V13_06960.
* D-Glucose 1-phosphate <=> alpha-D-Glucose 6-phosphate (R00959, EC 5.4.2.2). Catalysed by phosphoglucomutase: R0V13_10075.
* N-Succinyl-LL-2,6-diaminoheptanedioate <=> LL-2,6-Diaminoheptanedioate. N-Succinyl-LL-2,6-diaminoheptanedioate + H2O <=> Succinate + LL-2,6-Diaminoheptanedioate (R02734, EC 3.5.1.18). Catalysed by succinyl-diaminopimelate desuccinylase: R0V13_00260, R0V13_04910.
* 2-Phenylacetamide <=> Phenylacetic acid. 2-Phenylacetamide + H2O <=> Phenylacetic acid + Ammonia (R02540, EC 3.5.1.4). Catalysed by amidase: R0V13_02785, R0V13_08620, R0V13_09230.
* Benzamide <=> Benzoate. Benzamide + H2O <=> Benzoate + Ammonia (R05590, EC 3.5.1.4). Catalysed by amidase: R0V13_02785, R0V13_08620, R0V13_09230.
* Methanesulfonic acid <=> Sulfite. Methanesulfonic acid + Reduced FMN + Oxygen <=> FMN + Sulfite + H2O + Formaldehyde (R10206, EC 1.14.14.34, 1.14.14.5). Catalysed by FMN reductase: R0V13_07000.

Name of this pathway: Microbial metabolism in diverse environments - Facklamia hominis
KEGG pathway fhm01120
Class: Pathway map

Modules complete in this genome:
* Pentose phosphate pathway, oxidative phase, glucose-6P => ribulose-5P (M00006)
* Phosphate acetyltransferase-acetate kinase pathway, acetyl-CoA => acetate (M00579)
